One subsystem of Results_151012_ethanol_0.25_iMM904_NADcorrected_1127_FTHFLm_g_m_n_c (tlawrence3/Tasmanian-Devil), a genome-scale metabolic model of Saccharomyces cerevisiae S288C: 5 reactions.
The model file names no subsystems; reactions are grouped by the subsystem or pathway that their identifiers have in BiGG, VMH, KEGG or MetaCyc, so a group may be only a fragment of its pathway.

- 3 4 Hydroxyphenyl pyruvate → 3 4 Hydroxyphenyl lactate in the mitochondrion. 3  4 hydroxyphenyl  lactate formation (EC 1.1.1.222, 1.1.1.237), no gene assigned.
- 3 4 Hydroxyphenyl lactate → trans 4 Hydroxycinnamate in the mitochondrion. 4 hydroxycinnamate formation (EC 4.2.1.-), no gene assigned.
- trans 4 Hydroxycinnamate + Coenzyme_A → p coumaroyl CoA in the mitochondrion. P coumaroyl CoA formation (EC 6.2.1.12), no gene assigned.
- Coenzyme_A + p coumaroyl CoA → 4 hydroxybenoyl CoA + Acetyl_CoA in the mitochondrion. 4 hydroxybenzoyl CoA formation, no gene assigned.
- 4 hydroxybenoyl CoA → 4_Hydroxybenzoate + Coenzyme_A in the mitochondrion. 4 hydroxybenzoate formation (EC 3.1.2.23), no gene assigned.

Subsystem: Ubiquinone Biosynthesis